Exchange and demand reactions in an organism or community that the file does not name
Subsystem of SRR22360838_bin.1 (ParkinsonLab/Chicken_microbiome), a genome-scale metabolic model of an organism or community that the file does not name. It holds 131 reactions.

Boundary reactions, extracellular space, leaves the system: TRHL; D-Glucose; Heme; L-Aspartate; L-Glutamine; Ornithine; D-Ribose; Ni2+; H+; Uracil; Cytidine; Guanosine; Citrate; Inosine; Adenosine; Cd2+; CELB; D-Fructose; GLUM; GLCN; L-Inositol; Xanthosine; Ribitol; L-Fucose; Deoxyguanosine; Decanoate; ddca; tetradecenoate; Hexanoate; octanoate; Hg2+; Pb; D-Arabinose; Deoxycholate; H2O; NH3; CO2; O2; 5-Methylthio-D-ribose; Acetate; Propionate; (R)-1,2-Propanediol; 1,2-Propanediol; Acetaldehyde; HCN; DMSO; Methyl sulfide; Ethanol; Formaldehyde; D-Glyceraldehyde; H2O2; H2S; H2; indol; Molybdate; Nitrous oxide; NO; Propanal; (CH3)3NO; MTTL; Methane; CO; Methanol; N2; hn; n-Butanol; Acetone; 1,3-Propanediol; Succinate; Undecaprenylphosphate; Glycolaldehyde; Fumarate; GABA; BET.

Boundary reactions, extracellular space, both ways: Phosphate; L-Glutamate; Mn2+; Zn2+; L-Lysine; L-Arginine; Galactose; L-Histidine; L-Proline; Co2+; Xylose; L-Valine; L-Threonine; L-Arabinose; Thiamin; fe3; BIOT; L-Cysteine; Na+; PAN; N-Acetyl-D-glucosamine; Neu5Ac; Ca2+; Cu2+; Fe2+; D-Mannose; Sucrose; L-Alanine; L-Asparagine; Cl-; Myristic acid; Palmitate; hexadecenoate; ocdca; octadecenoate; K+; Mg; L-Serine; Folate; N-Acetyl-D-chondrosamine; Urea; starch-n27; L-Tryptophan; L-Isoleucine; L-Leucine; L-Phenylalanine; L-Tyrosine; Glycine; Riboflavin; Choline; Sulfate; Maltohexaose; N-Acetyl-beta-D-glucosaminyl-1,6-(N-acetyl-beta-D-glucosaminyl-1,3)- N-acetyl-D-galactosaminyl-R; N-Acetyl-beta-D-glucosaminyl-1,3-N-acetyl-D-galactosaminyl-R; -[GalNAc(alpha1->O)]Ser-.

Boundary reactions, cytosol, leaves the system: p-Cresol; Biomass.